One subsystem of BiGGr 562_15196, a genome-scale metabolic model of Escherichia coli (genome 562.15196): 301 reactions and 276 genes (part 2 of 2).
The model file names no subsystems; reactions are grouped by the subsystem or pathway that their identifiers have in BiGG, VMH, KEGG or MetaCyc, so a group may be only a fragment of its pathway.

160. isethionate transport via ABC system (periplasm)
   ATP(4-) [cytosol] + H2O [cytosol] + isethionate [periplasm] -> ADP(3-) [cytosol] + hydron [cytosol] + isethionate [cytosol] + phosphate [cytosol]
   Genes: (AOILFCCJ_00408 and AOILFCCJ_00407 and AOILFCCJ_00406) or (AOILFCCJ_04394 and AOILFCCJ_04393 and AOILFCCJ_04391)

161. Na+/myo-inositol symporter (periplasm)
   myo-inositol [periplasm] + sodium(1+) [periplasm] -> myo-inositol [cytosol] + sodium(1+) [cytosol]
   Genes: AOILFCCJ_01494

162. L-methionine R-oxide transport via ABC system (periplasm)
   ATP(4-) [cytosol] + H2O [cytosol] + L-methionine (R)-S-oxide [periplasm] -> ADP(3-) [cytosol] + hydron [cytosol] + L-methionine (R)-S-oxide [cytosol] + phosphate [cytosol]

163. methanesulfonate transport via ABC system (periplasm)
   ATP(4-) [cytosol] + H2O [cytosol] + methanesulfonate [periplasm] -> ADP(3-) [cytosol] + hydron [cytosol] + methanesulfonate [cytosol] + phosphate [cytosol]
   Genes: AOILFCCJ_04394 and AOILFCCJ_04391 and AOILFCCJ_04393

164. maltose transport via ABC system (periplasm), EC 3.6.3.19
   ATP(4-) [cytosol] + H2O [cytosol] + maltose [periplasm] -> ADP(3-) [cytosol] + hydron [cytosol] + maltose [cytosol] + phosphate [cytosol]
   Genes: AOILFCCJ_01120 and AOILFCCJ_01117 and AOILFCCJ_01121 and AOILFCCJ_01119

165. Mannose-6-phosphate transport via phosphate antiport (periplasm)
   alpha-D-mannose 6-phosphate(2-) [periplasm] + 2 phosphate [cytosol] -> alpha-D-mannose 6-phosphate(2-) [cytosol] + 2 phosphate [periplasm]
   Genes: AOILFCCJ_01508

166. 2-O-alpha-mannosyl-D-glycerate transport via PEP:Pyr PTS (periplasm)
   2-(alpha-D-mannosyl)-D-glycerate [periplasm] + phosphonatoenolpyruvate [cytosol] -> 2-O-(6-phospho-alpha-D-mannosyl)-D-glycerate [cytosol] + pyruvate [cytosol]
   Genes: AOILFCCJ_02908 and AOILFCCJ_04661 and AOILFCCJ_02907

167. Cobinamide transport via ABC system (uptake, periplasm), EC 3.6.3.33
   ATP(4-) [cytosol] + cobinamide [periplasm] + H2O [cytosol] -> ADP(3-) [cytosol] + cobinamide [cytosol] + hydron [cytosol] + phosphate [cytosol]
   Genes: AOILFCCJ_03649 and AOILFCCJ_00575 and AOILFCCJ_03651

168. mannitol transport via PEP:Pyr PTS (periplasm)
   D-mannitol [periplasm] + phosphonatoenolpyruvate [cytosol] -> D-mannitol 1-phosphate(2-) [cytosol] + pyruvate [cytosol]
   Genes: (AOILFCCJ_02908 and AOILFCCJ_01614 and AOILFCCJ_02907) or (AOILFCCJ_02908 and AOILFCCJ_02387 and AOILFCCJ_02388 and AOILFCCJ_02907) or (AOILFCCJ_02908 and AOILFCCJ_02648 and AOILFCCJ_02650 and AOILFCCJ_02649 and AOILFCCJ_02907)

169. NMN permease (periplasm)
   NMN(-) [periplasm] -> NMN(-) [cytosol]
   Genes: AOILFCCJ_04640

170. Pantothenate sodium symporter (periplasm)
   sodium(1+) [periplasm] + (R)-pantothenate [periplasm] -> sodium(1+) [cytosol] + (R)-pantothenate [cytosol]
   Genes: AOILFCCJ_01994

171. L-proline transport via ABC system (periplasm)
   ATP(4-) [cytosol] + H2O [cytosol] + L-proline [periplasm] -> ADP(3-) [cytosol] + hydron [cytosol] + phosphate [cytosol] + L-proline [cytosol]
   Genes: AOILFCCJ_02675 and AOILFCCJ_02674 and AOILFCCJ_02673

172. Na+/Proline-L symporter (periplasm)
   sodium(1+) [periplasm] + L-proline [periplasm] -> sodium(1+) [cytosol] + L-proline [cytosol]
   Genes: AOILFCCJ_04313

173. putrescine transport via ABC system (periplasm), EC 3.6.3.31
   ATP(4-) [cytosol] + H2O [cytosol] + 1,4-butanediammonium [periplasm] -> ADP(3-) [cytosol] + hydron [cytosol] + phosphate [cytosol] + 1,4-butanediammonium [cytosol]
   Genes: (AOILFCCJ_04473 and AOILFCCJ_04472 and AOILFCCJ_04470 and AOILFCCJ_04471) or (AOILFCCJ_03930 and AOILFCCJ_03928 and AOILFCCJ_03929 and AOILFCCJ_03927) or (AOILFCCJ_04207 and AOILFCCJ_04206 and AOILFCCJ_04208 and AOILFCCJ_04209)

174. Adenosylcobalamin transport via ABC system (periplasm)
   cobamamide [periplasm] + ATP(4-) [cytosol] + H2O [cytosol] -> cobamamide [cytosol] + ADP(3-) [cytosol] + hydron [cytosol] + phosphate [cytosol]
   Genes: AOILFCCJ_03651 and AOILFCCJ_00575 and AOILFCCJ_03649

175. L-carnitine transport via ABC system (periplasm)
   ATP(4-) [cytosol] + (R)-carnitine [periplasm] + H2O [cytosol] -> ADP(3-) [cytosol] + (R)-carnitine [cytosol] + hydron [cytosol] + phosphate [cytosol]
   Genes: AOILFCCJ_02673 and AOILFCCJ_02675 and AOILFCCJ_02674

176. crotonobetaine transport via ABC system (periplasm)
   ATP(4-) [cytosol] + (E)-4-(trimethylammonio)but-2-enoate [periplasm] + H2O [cytosol] -> ADP(3-) [cytosol] + (E)-4-(trimethylammonio)but-2-enoate [cytosol] + hydron [cytosol] + phosphate [cytosol]
   Genes: AOILFCCJ_02674 and AOILFCCJ_02675 and AOILFCCJ_02673

177. D-ribose transport via ABC system (periplasm), EC 3.6.3.17
   ATP(4-) [cytosol] + H2O [cytosol] + D-ribofuranose [periplasm] -> ADP(3-) [cytosol] + hydron [cytosol] + phosphate [cytosol] + D-ribofuranose [cytosol]
   Genes: (AOILFCCJ_00910 and AOILFCCJ_00912 and AOILFCCJ_00911 and AOILFCCJ_00909) or (AOILFCCJ_01420 and AOILFCCJ_01419 and AOILFCCJ_01421 and AOILFCCJ_01422) or (AOILFCCJ_01058 and AOILFCCJ_01060 and AOILFCCJ_01059)

178. Glycerol-3-phosphate : phosphate antiporter (periplasm)
   sn-glycerol 3-phosphate(2-) [periplasm] + phosphate [cytosol] -> sn-glycerol 3-phosphate(2-) [cytosol] + phosphate [periplasm]
   Genes: AOILFCCJ_03071

179. glycolate transport via sodium symport (periplasm)
   glycolate [periplasm] + sodium(1+) [periplasm] -> glycolate [cytosol] + sodium(1+) [cytosol]
   Genes: AOILFCCJ_01081

180. glycerol transport via channel (periplasm)
   glycerol [cytosol] <-> glycerol [periplasm]
   Genes: AOILFCCJ_01243

181. H2O transport via diffusion (periplasm)
   H2O [periplasm] <-> H2O [cytosol]
   Genes: AOILFCCJ_04452

182. L-glutamine transport via ABC system (periplasm), EC 3.6.3.21
   ATP(4-) [cytosol] + L-glutamine [periplasm] + H2O [cytosol] -> ADP(3-) [cytosol] + L-glutamine [cytosol] + hydron [cytosol] + phosphate [cytosol]
   Genes: AOILFCCJ_04535 and AOILFCCJ_04537 and AOILFCCJ_04536

183. L-glutamate transport via ABC system (periplasm), EC 3.6.3.21
   ATP(4-) [cytosol] + L-glutamate(1-) [periplasm] + H2O [cytosol] -> ADP(3-) [cytosol] + L-glutamate(1-) [cytosol] + hydron [cytosol] + phosphate [cytosol]
   Genes: AOILFCCJ_04732 and AOILFCCJ_04730 and AOILFCCJ_04731 and AOILFCCJ_04733

184. L-histidine transport via ABC system (periplasm), EC 3.6.3.21
   ATP(4-) [cytosol] + H2O [cytosol] + L-histidine zwitterion [periplasm] -> ADP(3-) [cytosol] + hydron [cytosol] + L-histidine zwitterion [cytosol] + phosphate [cytosol]
   Genes: AOILFCCJ_03004 and AOILFCCJ_03005 and AOILFCCJ_03003 and AOILFCCJ_03002

185. Na+/glutamate symport (periplasm)
   L-glutamate(1-) [periplasm] + sodium(1+) [periplasm] -> L-glutamate(1-) [cytosol] + sodium(1+) [cytosol]
   Genes: AOILFCCJ_01554

186. Glyceraldehyde facilitated diffusion (periplasm)
   D-glyceraldehyde [periplasm] <-> D-glyceraldehyde [cytosol]
   Genes: AOILFCCJ_01243

187. D-glucose transport via PEP:Pyr PTS (periplasm)
   D-glucopyranose [periplasm] + phosphonatoenolpyruvate [cytosol] -> D-glucopyranose 6-phosphate(2-) [cytosol] + pyruvate [cytosol]
   Genes: (AOILFCCJ_03742 and AOILFCCJ_02908 and AOILFCCJ_02906 and AOILFCCJ_02907) or (AOILFCCJ_04231 and AOILFCCJ_02907 and AOILFCCJ_02908 and AOILFCCJ_02906) or (AOILFCCJ_03550 and AOILFCCJ_02908 and AOILFCCJ_03551 and AOILFCCJ_03552 and AOILFCCJ_02907)

188. Urea transport via facilitate diffusion (periplasm)
   carbamimidic acid [periplasm] <-> carbamimidic acid [cytosol]
   Genes: AOILFCCJ_01243

189. sn-Glycerol 3-phosphate transport via ABC system (periplasm), EC 3.6.3.20
   ATP(4-) [cytosol] + sn-glycerol 3-phosphate(2-) [periplasm] + H2O [cytosol] -> ADP(3-) [cytosol] + sn-glycerol 3-phosphate(2-) [cytosol] + hydron [cytosol] + phosphate [cytosol]
   Genes: AOILFCCJ_01802 and AOILFCCJ_01803 and AOILFCCJ_01801 and AOILFCCJ_01804

190. D-galactose transport via ABC system (periplasm), EC 3.6.3.17
   ATP(4-) [cytosol] + alpha-D-galactose [periplasm] + H2O [cytosol] -> ADP(3-) [cytosol] + alpha-D-galactose [cytosol] + hydron [cytosol] + phosphate [cytosol]
   Genes: (AOILFCCJ_03169 and AOILFCCJ_03168 and AOILFCCJ_03167) or (AOILFCCJ_00912 and AOILFCCJ_00910 and AOILFCCJ_00911 and AOILFCCJ_00909)

191. arsenite efflux via ATP hydrolysis (periplasm), EC 3.6.3.16
   arsenite(3-) [cytosol] + ATP(4-) [cytosol] + H2O [cytosol] -> ADP(3-) [cytosol] + arsenite(3-) [periplasm] + hydron [cytosol] + phosphate [cytosol]
   Genes: AOILFCCJ_01722

192. cellobiose transport via PEP:Pyr PTS
   cellobiose [extracellular space] + phosphonatoenolpyruvate [cytosol] -> 6-phosphonato-beta-D-glucosyl-(1->4)-D-glucose(2-) [cytosol] + pyruvate [cytosol]
   Genes: (AOILFCCJ_02637 and AOILFCCJ_02907 and AOILFCCJ_02908) or (AOILFCCJ_02907 and AOILFCCJ_03623 and AOILFCCJ_03624 and AOILFCCJ_03625 and AOILFCCJ_02908)

193. D-mannose transport via PEP:Pyr PTS (periplasm)
   D-mannopyranose [periplasm] + phosphonatoenolpyruvate [cytosol] -> alpha-D-mannose 6-phosphate(2-) [cytosol] + pyruvate [cytosol]
   Genes: AOILFCCJ_03550 and AOILFCCJ_03551 and AOILFCCJ_03552 and AOILFCCJ_02907 and AOILFCCJ_02908

194. maltose transport via PEP:Pyr PTS (periplasm)
   maltose [periplasm] + phosphonatoenolpyruvate [cytosol] -> alpha-maltose 6'-phosphate(2-) [cytosol] + pyruvate [cytosol]
   Genes: AOILFCCJ_03742 and AOILFCCJ_02906 and AOILFCCJ_02908 and AOILFCCJ_02907

195. D-cysteine uptake via ABC system (periplasm)
   ATP(4-) [cytosol] + D-cysteine zwitterion [periplasm] + H2O [cytosol] -> ADP(3-) [cytosol] + D-cysteine zwitterion [cytosol] + hydron [cytosol] + phosphate [cytosol]

196. D-glucose transport via ABC system (periplasm), EC 3.6.3.17
   ATP(4-) [cytosol] + D-glucopyranose [periplasm] + H2O [cytosol] -> ADP(3-) [cytosol] + D-glucopyranose [cytosol] + hydron [cytosol] + phosphate [cytosol]
   Genes: AOILFCCJ_03168 and AOILFCCJ_03169 and AOILFCCJ_03167

197. O-Acetyl-L-serine export via facilitated transport
   O-acetyl-L-serine [cytosol] -> O-acetyl-L-serine [periplasm]
   Genes: AOILFCCJ_02747 or AOILFCCJ_03821

198. sn-glycerol-3-phosphoglycerol transport via ABC system (periplasm)
   ATP(4-) [cytosol] + sn-glycero-3-phosphoglycerol(1-) [periplasm] + H2O [cytosol] -> ADP(3-) [cytosol] + sn-glycero-3-phosphoglycerol(1-) [cytosol] + hydron [cytosol] + phosphate [cytosol]
   Genes: AOILFCCJ_01804 and AOILFCCJ_01803 and AOILFCCJ_01801 and AOILFCCJ_01802

199. sn-glycerol-3-phosphoethanolamine transport via ABC system (periplasm)
   ATP(4-) [cytosol] + 1-(sn-glycero-3-O-phosphonato)-1D-myo-inositol [periplasm] + H2O [cytosol] -> ADP(3-) [cytosol] + 1-(sn-glycero-3-O-phosphonato)-1D-myo-inositol [cytosol] + hydron [cytosol] + phosphate [cytosol]
   Genes: AOILFCCJ_01804 and AOILFCCJ_01803 and AOILFCCJ_01801 and AOILFCCJ_01802

200. sn-glycerol-3-phosphoserine transport via ABC system (periplasm)
   ATP(4-) [cytosol] + sn-glycero-3-phosphoserine(1-) [periplasm] + H2O [cytosol] -> ADP(3-) [cytosol] + sn-glycero-3-phosphoserine(1-) [cytosol] + hydron [cytosol] + phosphate [cytosol]
   Genes: AOILFCCJ_01804 and AOILFCCJ_01803 and AOILFCCJ_01801 and AOILFCCJ_01802

201. phosphatidate transport via ABC system (n-C16:0, periplasm)
   ATP(4-) [cytosol] + H2O [cytosol] + 1,2-dihexadecanoyl-sn-glycerol-3-phosphate(2-) [cytosol] -> ADP(3-) [cytosol] + hydron [cytosol] + 1,2-dihexadecanoyl-sn-glycerol-3-phosphate(2-) [periplasm] + phosphate [cytosol]
   Genes: AOILFCCJ_04413

202. D-alanyl-D-alanine (DalaDala) transport via ABC system (periplasm)
   D-alanyl-D-alanine zwitterion [periplasm] + ATP(4-) [cytosol] + H2O [cytosol] -> ADP(3-) [cytosol] + D-alanyl-D-alanine zwitterion [cytosol] + hydron [cytosol] + phosphate [cytosol]
   Genes: (AOILFCCJ_01671 and AOILFCCJ_01673 and AOILFCCJ_01672 and AOILFCCJ_01675 and AOILFCCJ_01674) or (AOILFCCJ_03880 and AOILFCCJ_03881 and AOILFCCJ_03884 and AOILFCCJ_03882 and AOILFCCJ_03883)

203. sn-glycerol-3-phosphoethanolamine transport via ABC system (periplasm)
   ATP(4-) [cytosol] + glycerophosphatidylethanolamine [periplasm] + H2O [cytosol] -> ADP(3-) [cytosol] + glycerophosphatidylethanolamine [cytosol] + hydron [cytosol] + phosphate [cytosol]
   Genes: AOILFCCJ_01804 and AOILFCCJ_01803 and AOILFCCJ_01801 and AOILFCCJ_01802

204. sn-glycerol-3-phosphocholine transport via ABC system (periplasm)
   ATP(4-) [cytosol] + choline alfoscerate [periplasm] + H2O [cytosol] -> ADP(3-) [cytosol] + choline alfoscerate [cytosol] + hydron [cytosol] + phosphate [cytosol]
   Genes: AOILFCCJ_01804 and AOILFCCJ_01803 and AOILFCCJ_01801 and AOILFCCJ_01802

205. 1,2 diacylglycerol transport via flipping (periplasm to cytoplasm, n-C14:1)
   1,2-di-(7Z-tetradecenoyl)-sn-glycerol [periplasm] -> 1,2-di-(7Z-tetradecenoyl)-sn-glycerol [cytosol]

206. L-Prolinylglycine (Pro-Gly) transport via ABC system (periplasm)
   ATP(4-) [cytosol] + H2O [cytosol] + L-prolinylglycine zwitterion [periplasm] -> ADP(3-) [cytosol] + hydron [cytosol] + phosphate [cytosol] + L-prolinylglycine zwitterion [cytosol]
   Genes: AOILFCCJ_01671 and AOILFCCJ_01673 and AOILFCCJ_01675 and AOILFCCJ_01674 and AOILFCCJ_01672

207. Fructose transport via PEP:Pyr PTS (f6p generating) (periplasm)
   beta-D-fructofuranose [periplasm] + phosphonatoenolpyruvate [cytosol] -> beta-D-fructofuranose 6-phosphate(2-) [cytosol] + pyruvate [cytosol]
   Genes: AOILFCCJ_03551 and AOILFCCJ_03552 and AOILFCCJ_02907 and AOILFCCJ_03550 and AOILFCCJ_02908

208. Glucose-6-phosphate transport via phosphate antiport (periplasm)
   D-glucopyranose 6-phosphate(2-) [periplasm] + 2 phosphate [cytosol] -> D-glucopyranose 6-phosphate(2-) [cytosol] + 2 phosphate [periplasm]
   Genes: AOILFCCJ_01508

209. (S)-Propane-1,2-diol facilitated transport (periplasm)
   (S)-propane-1,2-diol [periplasm] <-> (S)-propane-1,2-diol [cytosol]

210. D-glucosamine transport via PEP:Pyr PTS (periplasm)
   2-ammonio-2-deoxy-D-glucopyranose [periplasm] + phosphonatoenolpyruvate [cytosol] -> alpha-D-glucosamine 6-phosphate(1-) [cytosol] + pyruvate [cytosol]
   Genes: AOILFCCJ_02908 and AOILFCCJ_02907 and AOILFCCJ_03550 and AOILFCCJ_03552 and AOILFCCJ_03551

211. (R)-Propane-1,2-diol facilitated transport (periplasm)
   (R)-propane-1,2-diol [periplasm] <-> (R)-propane-1,2-diol [cytosol]

212. KDO(2)-lipid IV A transport via ABC system (periplasm)
   ATP(4-) [cytosol] + H2O [cytosol] + (KDO)2-lipid IVA(6-) [cytosol] -> ADP(3-) [cytosol] + hydron [cytosol] + (KDO)2-lipid IVA(6-) [periplasm] + phosphate [cytosol]
   Genes: AOILFCCJ_04413

213. Fructose-6-phosphate transport via phosphate antiport (periplasm)
   beta-D-fructofuranose 6-phosphate(2-) [periplasm] + 2 phosphate [cytosol] -> beta-D-fructofuranose 6-phosphate(2-) [cytosol] + 2 phosphate [periplasm]
   Genes: AOILFCCJ_01508

214. propanal transport via channel (periplasm)
   propanal [cytosol] <-> propanal [periplasm]

215. D-Glucosamine 6-phosphate transport via phosphate antiport (periplasm)
   alpha-D-glucosamine 6-phosphate(1-) [periplasm] + 2 phosphate [cytosol] -> alpha-D-glucosamine 6-phosphate(1-) [cytosol] + 2 phosphate [periplasm]
   Genes: AOILFCCJ_01508

216. phosphatidylethanolamine transport via ABC system (n-C16:0, periplasm)
   ATP(4-) [cytosol] + H2O [cytosol] + 1,2-dihexadecanoyl-sn-glycero-3-phosphoethanolamine zwitterion [cytosol] -> ADP(3-) [cytosol] + hydron [cytosol] + 1,2-dihexadecanoyl-sn-glycero-3-phosphoethanolamine zwitterion [periplasm] + phosphate [cytosol]
   Genes: AOILFCCJ_04413

217. 1,2 diacylglycerol transport via flipping (periplasm to cytoplasm, n-C14:0)
   1,2 ditetradecanoylglycerol [periplasm] -> 1,2 ditetradecanoylglycerol [cytosol]

218. 1,2 diacylglycerol transport via flipping (periplasm to cytoplasm, n-C16:0)
   1,2-dipalmitoyl-sn-glycerol [periplasm] -> 1,2-dipalmitoyl-sn-glycerol [cytosol]

219. 1,2 diacylglycerol transport via flipping (periplasm to cytoplasm, n-C18:0)
   1,2-dioctadecanoyl-sn-glycerol [periplasm] -> 1,2-dioctadecanoyl-sn-glycerol [cytosol]

220. phosphatidate transport via ABC system (n-C14:0, periplasm)
   ATP(4-) [cytosol] + H2O [cytosol] + 1,2-dimyrsitoylphosphatidate(2-) [cytosol] -> ADP(3-) [cytosol] + hydron [cytosol] + 1,2-dimyrsitoylphosphatidate(2-) [periplasm] + phosphate [cytosol]
   Genes: AOILFCCJ_04413

221. 1,2 diacylglycerol transport via flipping (periplasm to cytoplasm, n-C12:0)
   1,2-dilauroyl-sn-glycerol [periplasm] -> 1,2-dilauroyl-sn-glycerol [cytosol]

222. 2-Acyl-sn-glycero-3-phosphoethanolamine (n-C14:0) transporter via facilitated diffusion (periplasm)
   PE(0:0/14:0) [periplasm] -> PE(0:0/14:0) [cytosol]
   Genes: AOILFCCJ_02512

223. 2-Acyl-sn-glycero-3-phosphoethanolamine (n-C16:0) transporter via facilitated diffusion (periplasm)
   2-hexadecanoyl-sn-glycero-3-phosphoethanolamine zwitterion [periplasm] -> 2-hexadecanoyl-sn-glycero-3-phosphoethanolamine zwitterion [cytosol]
   Genes: AOILFCCJ_02512

224. 2-Acyl-sn-glycero-3-phosphoethanolamine (n-C18:0) transporter via facilitated diffusion (periplasm)
   2-octadecanoyl-sn-glycero-3-phosphoethanolamine [periplasm] -> 2-octadecanoyl-sn-glycero-3-phosphoethanolamine [cytosol]
   Genes: AOILFCCJ_02512

225. phosphatidylethanolamine transport via ABC system (n-C18:0, periplasm)
   ATP(4-) [cytosol] + H2O [cytosol] + 1,2-distearoylphosphatidylethanolamine zwitterion [cytosol] -> ADP(3-) [cytosol] + hydron [cytosol] + 1,2-distearoylphosphatidylethanolamine zwitterion [periplasm] + phosphate [cytosol]
   Genes: AOILFCCJ_04413

226. L-Cysteinylglycine (Cys-Gly) transport via ABC system (periplasm)
   ATP(4-) [cytosol] + L-cysteinylglycine zwitterion [periplasm] + H2O [cytosol] -> ADP(3-) [cytosol] + L-cysteinylglycine zwitterion [cytosol] + hydron [cytosol] + phosphate [cytosol]
   Genes: AOILFCCJ_01671 and AOILFCCJ_01673 and AOILFCCJ_01672 and AOILFCCJ_01675 and AOILFCCJ_01674

227. 1,2 diacylglycerol transport via flipping (periplasm to cytoplasm, n-C16:1)
   1,2-di-palmitoleoyl-2-sn-glycerol [periplasm] -> 1,2-di-palmitoleoyl-2-sn-glycerol [cytosol]

228. 1,2 diacylglycerol transport via flipping (periplasm to cytoplasm, n-C18:1)
   1,2-di-[(11Z)-octadecenoyl]glycerol [periplasm] -> 1,2-di-[(11Z)-octadecenoyl]glycerol [cytosol]

229. Na+/Propionate symporter (periplasm)
   sodium(1+) [periplasm] + propionate [periplasm] -> sodium(1+) [cytosol] + propionate [cytosol]
   Genes: AOILFCCJ_04313

230. D-xylonate reversible tranposrt (periplasm)
   D-xylonate [periplasm] <-> D-xylonate [cytosol]

231. 2-Deoxy-D-glucose transport via PEP:Pyr PTS (periplasm)
   2-deoxy-D-glucopyranose [periplasm] + phosphonatoenolpyruvate [cytosol] -> 2-deoxy-D-glucopyranose 6-phosphate(2-) [cytosol] + pyruvate [cytosol]
   Genes: AOILFCCJ_02908 and AOILFCCJ_03552 and AOILFCCJ_03550 and AOILFCCJ_02907 and AOILFCCJ_03551

232. arbutin transport via PEP:Pyr PTS (periplasm)
   hydroquinone O-beta-D-glucopyranoside [periplasm] + phosphonatoenolpyruvate [cytosol] -> arbutin 6-phosphate(2-) [cytosol] + pyruvate [cytosol]
   Genes: (AOILFCCJ_01452 and AOILFCCJ_02907 and AOILFCCJ_02908) or (AOILFCCJ_02637 and AOILFCCJ_02907 and AOILFCCJ_02908)

233. pyridoxal import
   pyridoxal [periplasm] -> pyridoxal [cytosol]

234. Na+/ 2,3-Dioxo-L-gulonate symport (periplasm)
   2,3-diketogulonate [periplasm] + sodium(1+) [periplasm] -> 2,3-diketogulonate [cytosol] + sodium(1+) [cytosol]
   Genes: AOILFCCJ_01635 and AOILFCCJ_01633 and AOILFCCJ_01634

235. pyridoxine import
   pyridoxine [periplasm] -> pyridoxine [cytosol]

236. pyridoxamine import
   pyridoxaminium(1+) [periplasm] -> pyridoxaminium(1+) [cytosol]

237. chitobiose transport via PEP:Pyr PTS (periplasm)
   N,N'-diacetylchitobiose [periplasm] + phosphonatoenolpyruvate [cytosol] -> diacetylchitobiose-6'-phosphate(2-) [cytosol] + pyruvate [cytosol]
   Genes: AOILFCCJ_03623 and AOILFCCJ_03624 and AOILFCCJ_03625 and AOILFCCJ_02908 and AOILFCCJ_02907

238. F- efflux transport
   fluoride [cytosol] -> fluoride [periplasm]
   Genes: AOILFCCJ_04761

239. 2,3-dihydroxypropane 1-sulfonate transporter
   3-sulfopropanediol(1-) [cytosol] -> 3-sulfopropanediol(1-) [periplasm]
   Genes: AOILFCCJ_01295

240. sulfoquinovose transporter
   6-sulfo-alpha-D-quinovose(1-) [periplasm] -> 6-sulfo-alpha-D-quinovose(1-) [cytosol]
   Genes: AOILFCCJ_01296

241. Quinate transport (periplasm)
   (-)-quinic acid [periplasm] <-> (-)-quinic acid [cytosol]

242. sn-Glycerol 2-phosphate transport via ABC system (periplasm)
   ATP(4-) [cytosol] + glycerol 2-phosphate(2-) [periplasm] + H2O [cytosol] -> ADP(3-) [cytosol] + glycerol 2-phosphate(2-) [cytosol] + hydron [cytosol] + phosphate [cytosol]
   Genes: AOILFCCJ_01804 and AOILFCCJ_01801 and AOILFCCJ_01803 and AOILFCCJ_01802

243. cystine efflux transport
   L-cystine [cytosol] -> L-cystine [periplasm]
   Genes: AOILFCCJ_01222

244. pseudouridine transport via permease
   pseudouridine [periplasm] -> pseudouridine [cytosol]
   Genes: AOILFCCJ_03153

245. Methane Transport(periplasm)
   methane [cytosol] -> methane [periplasm]

246. copper transport out via permease (no H+)
   copper(1+) [cytosol] -> copper(1+) [periplasm]
   Genes: AOILFCCJ_01961 or AOILFCCJ_00310 or AOILFCCJ_04002 or AOILFCCJ_00228 or AOILFCCJ_00983 or AOILFCCJ_02401 or AOILFCCJ_04538

247. CO2 transporter via diffusion (periplasm)
   CO2 [periplasm] <-> CO2 [cytosol]
   Genes: GAP

248. acetaldehyde reversible transport (periplasm)
   acetaldehyde [periplasm] <-> acetaldehyde [cytosol]
   Genes: GAP

249. formaldehyde transport via diffusion (periplasm)
   formaldehyde [periplasm] <-> formaldehyde [cytosol]
   Genes: GAP

250. Galactitol transport via PEP:Pyr PTS (periplasm)
   galactitol [periplasm] + phosphonatoenolpyruvate [cytosol] -> galactitol 1-phosphate(2-) [cytosol] + pyruvate [cytosol]
   Genes: GAP

251. h2s transport (periplasm)
   hydrogen sulfide [cytosol] -> hydrogen sulfide [periplasm]
   Genes: GAP

252. hydrogen transport diffusion (periplasm)
   dihydrogen [periplasm] <-> dihydrogen [cytosol]
   Genes: GAP

253. Methanol reversible transport via diffusion (periplasm)
   methanol [periplasm] <-> methanol [cytosol]
   Genes: GAP

254. ethanol reversible transport via diffusion (periplasm)
   ethanol [periplasm] <-> ethanol [cytosol]
   Genes: GAP

255. Dimethyl sulfoxide transport via diffusion (periplasm)
   dimethyl sulfoxide [periplasm] <-> dimethyl sulfoxide [cytosol]
   Genes: GAP

256. methylpshophonic acid abc transporter
   ATP(4-) [cytosol] + H2O [cytosol] + methylphosphonate(1-) [periplasm] -> ADP(3-) [cytosol] + hydron [cytosol] + methylphosphonate(1-) [cytosol] + phosphate [cytosol]
   Genes: GAP

257. L-valine transport via ABC system (periplasm)
   ATP(4-) [cytosol] + H2O [cytosol] + L-valine zwitterion [periplasm] -> ADP(3-) [cytosol] + hydron [cytosol] + phosphate [cytosol] + L-valine zwitterion [cytosol]
   Genes: AOILFCCJ_01797 and AOILFCCJ_01798 and AOILFCCJ_01792 and AOILFCCJ_01799 and AOILFCCJ_01800

258. L-valine transport out via proton antiport (periplasm)
   hydron [periplasm] + L-valine zwitterion [cytosol] -> hydron [cytosol] + L-valine zwitterion [periplasm]
   Genes: (AOILFCCJ_02670 and AOILFCCJ_02671) or AOILFCCJ_01003

259. L-valine reversible transport via proton symport (periplasm)
   hydron [periplasm] + L-valine zwitterion [periplasm] -> hydron [cytosol] + L-valine zwitterion [cytosol]
   Genes: AOILFCCJ_00373

260. L-alanine transport via ABC system (periplasm)
   L-alanine [periplasm] + ATP(4-) [cytosol] + H2O [cytosol] -> ADP(3-) [cytosol] + L-alanine [cytosol] + hydron [cytosol] + phosphate [cytosol]
   Genes: AOILFCCJ_01800 and AOILFCCJ_01798 and AOILFCCJ_01799 and AOILFCCJ_01792 and AOILFCCJ_01797

261. L-alanine export via facilited diffusion
   L-alanine [cytosol] -> L-alanine [periplasm]
   Genes: AOILFCCJ_02682

262. L-alanine transport in via sodium symport (periplasm)
   L-alanine [periplasm] + sodium(1+) [periplasm] -> L-alanine [cytosol] + sodium(1+) [cytosol]
   Genes: AOILFCCJ_00728

263. L-alanine transport in via proton symport (periplasm)
   L-alanine [periplasm] + hydron [periplasm] -> L-alanine [cytosol] + hydron [cytosol]
   Genes: AOILFCCJ_00927 or AOILFCCJ_01014

264. L-cysteine uptake via ABC system (periplasm), EC 3.6.3.21
   ATP(4-) [cytosol] + L-cysteine zwitterion [periplasm] + H2O [cytosol] -> ADP(3-) [cytosol] + L-cysteine zwitterion [cytosol] + hydron [cytosol] + phosphate [cytosol]
   Genes: AOILFCCJ_03439 and AOILFCCJ_03437 and AOILFCCJ_03440

265. L-cysteine export via ABC system (cytoplasm to periplasm), EC 3.6.3.21
   ATP(4-) [cytosol] + L-cysteine zwitterion [cytosol] + H2O [cytosol] -> ADP(3-) [cytosol] + L-cysteine zwitterion [periplasm] + hydron [cytosol] + phosphate [cytosol]
   Genes: AOILFCCJ_04440 and AOILFCCJ_04441

266. L-cysteine export via facilitated transport
   L-cysteine zwitterion [cytosol] -> L-cysteine zwitterion [periplasm]
   Genes: AOILFCCJ_02747 or AOILFCCJ_03821

267. L-leucine transport via ABC system (periplasm)
   ATP(4-) [cytosol] + H2O [cytosol] + L-leucine zwitterion [periplasm] -> ADP(3-) [cytosol] + hydron [cytosol] + L-leucine zwitterion [cytosol] + phosphate [cytosol]
   Genes: (AOILFCCJ_01799 and AOILFCCJ_01792 and AOILFCCJ_01797 and AOILFCCJ_01800 and AOILFCCJ_01798) or (AOILFCCJ_01796 and AOILFCCJ_01798 and AOILFCCJ_01799 and AOILFCCJ_01797 and AOILFCCJ_01800)

268. L-leucine transport out via proton antiport (periplasm)
   hydron [periplasm] + L-leucine zwitterion [cytosol] -> hydron [cytosol] + L-leucine zwitterion [periplasm]
   Genes: AOILFCCJ_03572 or AOILFCCJ_01003

269. L-leucine reversible transport via proton symport (periplasm)
   hydron [periplasm] + L-leucine zwitterion [periplasm] -> hydron [cytosol] + L-leucine zwitterion [cytosol]
   Genes: AOILFCCJ_00373

270. L-methionine transport via ABC system (periplasm)
   ATP(4-) [cytosol] + H2O [cytosol] + L-methionine [periplasm] -> ADP(3-) [cytosol] + hydron [cytosol] + L-methionine [cytosol] + phosphate [cytosol]
   Genes: AOILFCCJ_00535 and AOILFCCJ_00536 and AOILFCCJ_00534

271. L-methionine tranport out via proton antiport (periplasm)
   hydron [periplasm] + L-methionine [cytosol] -> hydron [cytosol] + L-methionine [periplasm]
   Genes: AOILFCCJ_03572 or AOILFCCJ_01003

272. L-serine via sodium symport (periplasm)
   sodium(1+) [periplasm] + L-serine [periplasm] -> sodium(1+) [cytosol] + L-serine [cytosol]
   Genes: AOILFCCJ_02159

273. L-serine export via facilitated transport
   L-serine [cytosol] -> L-serine [periplasm]
   Genes: AOILFCCJ_03821

274. L-serine reversible transport via proton symport (periplasm)
   hydron [periplasm] + L-serine [periplasm] -> hydron [cytosol] + L-serine [cytosol]
   Genes: AOILFCCJ_02552 or AOILFCCJ_02130

275. L-isoleucine transport via ABC system (periplasm)
   ATP(4-) [cytosol] + H2O [cytosol] + L-isoleucine zwitterion [periplasm] -> ADP(3-) [cytosol] + hydron [cytosol] + L-isoleucine zwitterion [cytosol] + phosphate [cytosol]
   Genes: AOILFCCJ_01798 and AOILFCCJ_01799 and AOILFCCJ_01792 and AOILFCCJ_01797 and AOILFCCJ_01800

276. L-isoleucine transport out via proton antiport (periplasm)
   hydron [periplasm] + L-isoleucine zwitterion [cytosol] -> hydron [cytosol] + L-isoleucine zwitterion [periplasm]
   Genes: AOILFCCJ_01003

277. L-isoleucine reversible transport via proton symport (periplasm)
   hydron [periplasm] + L-isoleucine zwitterion [periplasm] -> hydron [cytosol] + L-isoleucine zwitterion [cytosol]
   Genes: AOILFCCJ_00373

278. spermidine transport via ABC system (periplasm), EC 3.6.3.31
   ATP(4-) [cytosol] + H2O [cytosol] + spermidine(3+) [periplasm] -> ADP(3-) [cytosol] + hydron [cytosol] + phosphate [cytosol] + spermidine(3+) [cytosol]
   Genes: (AOILFCCJ_04209 and AOILFCCJ_04207 and AOILFCCJ_04208 and AOILFCCJ_04206) or (AOILFCCJ_03927 and AOILFCCJ_03928 and AOILFCCJ_03929 and AOILFCCJ_03930)

279. spermidine transport out via proton antiport (periplasm)
   hydron [periplasm] + spermidine(3+) [cytosol] -> hydron [cytosol] + spermidine(3+) [periplasm]
   Genes: AOILFCCJ_03765 and AOILFCCJ_03766

280. Reduced glutathione via ABC system (periplasm)
   ATP(4-) [cytosol] + glutathionate(1-) [periplasm] + H2O [cytosol] -> ADP(3-) [cytosol] + glutathionate(1-) [cytosol] + hydron [cytosol] + phosphate [cytosol]
   Genes: AOILFCCJ_04513 and AOILFCCJ_04514 and AOILFCCJ_04515 and AOILFCCJ_04512

281. glutathione export via ABC system (cytoplasm to periplasm)
   ATP(4-) [cytosol] + glutathionate(1-) [cytosol] + H2O [cytosol] -> ADP(3-) [cytosol] + glutathionate(1-) [periplasm] + hydron [cytosol] + phosphate [cytosol]
   Genes: AOILFCCJ_04441 and AOILFCCJ_04440

282. glycine transport in via sodium symport (periplasm)
   glycine [periplasm] + sodium(1+) [periplasm] -> glycine [cytosol] + sodium(1+) [cytosol]
   Genes: AOILFCCJ_00728

283. glycine transport via facillitated diffusion
   glycine [cytosol] <-> glycine [periplasm]
   Genes: AOILFCCJ_01243

284. glycine transport in via proton symport (periplasm)
   glycine [periplasm] + hydron [periplasm] -> glycine [cytosol] + hydron [cytosol]
   Genes: AOILFCCJ_03569 or AOILFCCJ_00927

285. Fructoselysine transport via proton symport (periplasm)
   fructosyllysine(1+) [periplasm] + hydron [periplasm] -> fructosyllysine(1+) [cytosol] + hydron [cytosol]
   Genes: AOILFCCJ_01880

286. psicoselysine transport via proton symport (periplasm)
   hydron [periplasm] + psicosyllysine(1+) [periplasm] -> hydron [cytosol] + psicosyllysine(1+) [cytosol]
   Genes: AOILFCCJ_01880

287. beta-alanine transport in via proton symport (periplasm)
   beta-alanine [periplasm] + hydron [periplasm] -> beta-alanine [cytosol] + hydron [cytosol]
   Genes: AOILFCCJ_00927

288. D-alanine transport in via proton symport (periplasm)
   D-alanine [periplasm] + hydron [periplasm] -> D-alanine [cytosol] + hydron [cytosol]
   Genes: AOILFCCJ_00927

289. L-galactonate transport via proton symport (periplasm)
   L-galactonate [periplasm] + hydron [periplasm] -> L-galactonate [cytosol] + hydron [cytosol]
   Genes: AOILFCCJ_00783

290. thymine transport out via proton antiport (periplasm)
   hydron [periplasm] + thymine [cytosol] -> hydron [cytosol] + thymine [periplasm]

291. ethanolamine transport in via proton symport
   ethanolaminium(1+) [periplasm] + hydron [periplasm] -> ethanolaminium(1+) [cytosol] + hydron [cytosol]

292. L-alanyl-L-glutamate transport in via proton symport (periplasm)
   L-alanyl-L-glutamate(1-) [periplasm] + hydron [periplasm] -> L-alanyl-L-glutamate(1-) [cytosol] + hydron [cytosol]
   Genes: AOILFCCJ_03728 or AOILFCCJ_01729 or AOILFCCJ_01014 or AOILFCCJ_04683

293. L-alanyl-D-glutamate transport in via proton symport (periplasm)
   L-alanyl-D-glutamate(1-) [periplasm] + hydron [periplasm] -> L-alanyl-D-glutamate(1-) [cytosol] + hydron [cytosol]
   Genes: AOILFCCJ_04683 or AOILFCCJ_03728 or AOILFCCJ_01729 or AOILFCCJ_01014

294. Biotin transport via proton symport (periplasm)
   biotinate [periplasm] + hydron [periplasm] -> biotinate [cytosol] + hydron [cytosol]

295. D-tartrate transport via proton symport (3 H) (periplasm)
   3 hydron [periplasm] + D-tartrate(2-) [periplasm] -> 3 hydron [cytosol] + D-tartrate(2-) [cytosol]
   Genes: AOILFCCJ_01022

296. quorum signal AI-2 exporter
   (2R,4S)-2-methyltetrahydrofuran-2,3,3,4-tetrol [cytosol] -> (2R,4S)-2-methyltetrahydrofuran-2,3,3,4-tetrol [periplasm]
   Genes: AOILFCCJ_03764

297. autoinducer-2 ABC transporter
   ATP(4-) [cytosol] + H2O [cytosol] + (2R,4S)-2-methyltetrahydrofuran-2,3,3,4-tetrol [periplasm] -> ADP(3-) [cytosol] + hydron [cytosol] + (2R,4S)-2-methyltetrahydrofuran-2,3,3,4-tetrol [cytosol] + phosphate [cytosol]
   Genes: AOILFCCJ_03847 and AOILFCCJ_03850 and AOILFCCJ_03848 and AOILFCCJ_03849

298. cholate transport via proton antiport
   Cholate c [cytosol] + hydron [periplasm] -> Cholate c [periplasm] + hydron [cytosol]
   Genes: AOILFCCJ_00804

299. 4-hydroxybenzoate transport out via antiporter
   4-hydroxybenzoate [cytosol] + hydron [periplasm] -> 4-hydroxybenzoate [periplasm] + hydron [cytosol]
   Genes: AOILFCCJ_02010 and AOILFCCJ_02009

300. uric acid transporter
   hydron [periplasm] + 7H-purine-2,6,8-triol [periplasm] -> hydron [cytosol] + 7H-purine-2,6,8-triol [cytosol]
   Genes: AOILFCCJ_02438

301. S-methylmethionine permease (periplasm)
   hydron [periplasm] + S-methyl-L-methionine [periplasm] -> hydron [cytosol] + S-methyl-L-methionine [cytosol]
   Genes: GAP

Subsystem: Transport, Inner Membrane